One subsystem of Path2Models BMID000000141689, a genome-scale metabolic model of Campylobacter jejuni subsp. jejuni serotype O:2 (strain NCTC 11168): 18 reactions and 12 genes.
The model assigns no subsystems; reactions are grouped by the KEGG pathway of their KEGG reaction, so a group may be only a fragment of its pathway. Arrows are two-way because the pipeline did not curate directions.

- D-fructofuranose 1,6-bisphosphate(4-) <=> D-glyceraldehyde 3-phosphate + glycerone phosphate in the intracellular. D-fructose-1,6-bisphosphate D-glyceraldehyde-3-phosphate-lyase (glycerone-phosphate-forming) (EC 4.1.2.13), encoded by fba [Cj0597].
- H(+) + NADH(2-) + 3-phosphonato-D-glyceroyl phosphate(4-) <=> D-glyceraldehyde 3-phosphate + NAD(+) + phosphate in the intracellular. D-glyceraldehyde-3-phosphate:NAD+ oxidoreductase (phosphorylating) (EC 1.2.1.12, 1.2.1.13, 1.2.1.59), encoded by gapA [Cj1403c].
- glycerone phosphate <=> D-glyceraldehyde 3-phosphate in the intracellular. D-glyceraldehyde-3-phosphate aldose-ketose-isomerase (EC 5.3.1.1), encoded by tpiA [Cj1401c].
- sedoheptulose 7-phosphate(2-) + D-glyceraldehyde 3-phosphate <=> D-xylulose 5-phosphate(2-) + D-ribose 5-phosphate in the intracellular. Sedoheptulose-7-phosphate:D-glyceraldehyde-3-phosphate glycolaldehyde transferase (EC 2.2.1.1), encoded by tkt [Cj1645].
- D-ribulose 5-phosphate(2-) <=> D-ribose 5-phosphate in the intracellular. D-ribose-5-phosphate aldose-ketose-isomerase (EC 5.3.1.20, 5.3.1.6), encoded by rpiB [Cj0925].
- D-xylulose 5-phosphate(2-) <=> D-ribulose 5-phosphate(2-) in the intracellular. D-Ribulose-5-phosphate 3-epimerase (EC 5.1.3.1), encoded by rep [Cj0451].
- D-xylulose 5-phosphate(2-) + D-erythrose 4-phosphate(2-) <=> D-glyceraldehyde 3-phosphate + beta-D-fructofuranose 6-phosphate(2-) in the intracellular. D-Fructose 6-phosphate:D-glyceraldehyde-3-phosphate glycolaldehyde transferase (EC 2.2.1.1), encoded by tkt [Cj1645].
- H(+) + 3-phosphonato-D-glyceroyl phosphate(4-) + NADPH <=> NADP(+) + D-glyceraldehyde 3-phosphate + phosphate in the intracellular. D-glyceraldehyde-3-phosphate:NADP+ oxidoreductase (phosphorylating) (EC 1.2.1.13, 1.2.1.59), encoded by gapA [Cj1403c].
- H(+) + oxaloacetate + NADPH <=> NADP(+) + (S)-malate in the intracellular. (S)-malate:NADP+ oxidoreductase (EC 1.1.1.299, 1.1.1.82), encoded by mdh [Cj0532].
- H(+) + NADH(2-) + oxaloacetate <=> NAD(+) + (S)-malate in the intracellular. (S)-malate:NAD+ oxidoreductase (EC 1.1.1.299, 1.1.1.37, 1.1.1.38), encoded by mdh [Cj0532].
- NAD(+) + (S)-malate <=> NADH(2-) + CO(2) + pyruvate in the intracellular. (S)-malate:NAD+ oxidoreductase (decarboxylating) (EC 1.1.1.38, 1.1.1.39, 1.1.1.40, 4.1.1.3), encoded by Cj1287c.
- CO(2) + ADP + phosphoenolpyruvate <=> ATP + oxaloacetate in the intracellular. ATP:oxaloacetate carboxy-lyase (transphosphorylating;phosphoenolpyruvate-forming) (EC 4.1.1.49), encoded by pckA [Cj0932c].
- oxaloacetate + L-glutamate <=> 2-oxoglutarate + L-aspartate(1-) in the intracellular. L-Aspartate:2-oxoglutarate aminotransferase (EC 2.6.1.1), encoded by aspB [Cj0762c].
- pyruvate + L-glutamate <=> 2-oxoglutarate + L-alanine zwitterion in the intracellular. L-Alanine:2-oxoglutarate aminotransferase (EC 2.6.1.2), encoded by aspB [Cj0762c].
- H(+) + oxaloacetate + phosphate <=> CO(2) + H2O + phosphoenolpyruvate in the intracellular. phosphate:oxaloacetate carboxy-lyase (adding phosphate;phosphoenolpyruvate-forming) (EC 4.1.1.31), encoded by pckA [Cj0932c].
- H2O + D-fructofuranose 1,6-bisphosphate(4-) <=> beta-D-fructofuranose 6-phosphate(2-) + phosphate in the intracellular. D-Fructose-1,6-bisphosphate 1-phosphohydrolase (EC 3.1.3.11), encoded by fbp [Cj0840c].
- D-erythrose 4-phosphate(2-) + glycerone phosphate <=> sedoheptulose 1,7-bisphosphate(4-) in the intracellular. Sedoheptulose 1,7-bisphosphate D-glyceraldehyde-3-phosphate-lyase (EC 4.1.2.-, 4.1.2.13), encoded by fba [Cj0597].
- 3-phosphonato-D-glyceroyl phosphate(4-) + ADP <=> 3-phospho-D-glycerate + ATP in the intracellular. ATP:3-phospho-D-glycerate 1-phosphotransferase (EC 2.7.2.3), encoded by pgk [Cj1402c].

Genes: fba, gapA, tpiA, fbp, pgk, pckA, mdh, tkt, rpiB, rep, aspB, Cj1287c

Subsystem: Carbon fixation in photosynthetic organisms